Pathway: Streptomycin biosynthesis - Enterobacter sp. R4-368
KEGG pathway enr00521
Organism: Enterobacter sp. R4-368 (Prokaryotes > Bacteria > Enterobacteria > Enterobacter)
Projected from a reference pathway through KEGG orthologs, so not all of it need apply to this organism.
Class: Metabolism > Biosynthesis of other secondary metabolites

[dTDP-L-Rha biosynthesis, Glc-1P => dTDP-L-Rha (module M00793, complete in this genome)]
1. D-Glucose 1-phosphate => dTDP-glucose. dTTP + D-Glucose 1-phosphate <=> Diphosphate + dTDP-glucose (R02328, EC 2.7.7.24). Catalysed by glucose-1-phosphate thymidylyltransferase: H650_06030.
2. dTDP-glucose => dTDP-4-oxo-6-deoxy-D-glucose. dTDP-glucose <=> dTDP-4-oxo-6-deoxy-D-glucose + H2O (R06513, EC 4.2.1.46). Catalysed by dTDP-glucose 4,6-dehydratase: H650_06040.
3. dTDP-4-oxo-6-deoxy-D-glucose <=> dTDP-4-dehydro-beta-L-rhamnose (R06514, EC 5.1.3.13). Catalysed by dTDP-4-dehydrorhamnose 3,5-epimerase: H650_06025.
4. dTDP-4-dehydro-beta-L-rhamnose => dTDP-L-rhamnose. dTDP-L-rhamnose + NADP+ <=> dTDP-4-dehydro-beta-L-rhamnose + NADPH + H+ (R02777, EC 1.1.1.133). Catalysed by dTDP-4-dehydrorhamnose reductase: H650_06035.

[Further reactions]
  D-Glucose 1-phosphate <=> D-Glucose 6-phosphate (R08639, EC 5.4.2.2). Catalysed by phosphoglucomutase: H650_22230.
  1D-myo-Inositol 3-phosphate => myo-Inositol. 1D-myo-Inositol 3-phosphate + H2O <=> myo-Inositol + Orthophosphate (R01187, EC 3.1.3.25). Catalysed by myo-inositol-1(or 4)-monophosphatase: H650_08490, H650_17020.
  D-Glucose => D-Glucose 6-phosphate. ATP + D-Glucose <=> ADP + D-Glucose 6-phosphate (R00299, EC 2.7.1.2). Catalysed by glucokinase: glk (H650_07690).

[Modules complete in this genome]
  dTDP-L-Rha biosynthesis, Glc-1P => dTDP-L-Rha (M00793)
